Organism: Pseudomonas aeruginosa
Category: Metabolic
Propagated by homology from PW001269

## Summary
Phospholipids are membrane components in P. aeruginosa. All phospholipids contain sn-glycerol-3-phosphate esterified with fatty acids at the sn-1 and sn-2 positions. The reaction starts from a glycerone phosphate (dihydroxyacetone phosphate) produced in glycolysis. The glycerone phosphate is transformed into an sn-glycerol 3-phosphate (glycerol 3 phosphate) by NADPH-driven glycerol-3-phosphate dehydrogenase. sn-Glycerol 3-phosphate is transformed to a 1-acyl-sn-glycerol 3-phosphate (lysophosphatidic acid). This can be achieved by an sn-glycerol-3-phosphate acyltransferase that interacts either with a long-chain acyl-CoA or with an acyl-[acp]. The 1-acyl-sn-glycerol 3-phosphate is transformed into a 1,2-diacyl-sn-glycerol 3-phosphate (phosphatidic acid) through a 1-acylglycerol-3-phosphate O-acyltransferase. This compound is then converted into a CPD-diacylglycerol through a CTP phosphatidate cytididyltransferase. CPD-diacylglycerol can be transformed either into an L-1-phosphatidylserine or an L-1-phosphatidylglycerol-phosphate through a phosphatidylserine synthase or a phosphatidylglycerophosphate synthase, respectively. The L-1-phosphatidylserine transforms into L-1-phosphatidylethanolamine through a phosphatidylserine decarboxylase. On the other hand, L-1-phosphatidylglycerol-phosphate gets transformed into an L-1-phosphatidyl-glycerol through a phosphatidylglycerophosphatase. These 2 products combine to produce a cardiolipin and an ethanolamine. The L-1 phosphatidyl-glycerol can also interact with cardiolipin synthase resulting in a glycerol and a cardiolipin.

## Proteins
Cardiolipin synthase A (clsA, B7V5T6); acyl-[acp]; Phosphatidylserine decarboxylase proenzyme (psd, A6VD70); Glycerol-3-phosphate acyltransferase (plsB, B7V2U0)

## Metabolites
CDP-DG(16:0/16:0); CDP-DG(16:1(9Z)/19:0cycw7); CL(16:0/16:0/16:1(9Z)/19:0cycw7); Carbon dioxide; Coenzyme A; Cytidine monophosphate; Cytidine triphosphate; Dihydroxyacetone phosphate; Ethanolamine; Glycerol; Glycerol 3-phosphate; Hydrogen Ion; L-Serine; LPA(16:0/0:0); NADP; NADPH; PA(16:0/16:0); PE(16:0/16:0); PG(16:0/16:0); PG(16:1(9Z)/19:0cycw7); PGP(16:1(9Z)/19:0cycw7); PS(16:0/16:0); Palmityl-CoA; Phosphate; Pyrophosphate; Water; a holo-[acyl-carrier protein]

## Steps
1. Dihydroxyacetone phosphate + Hydrogen Ion + NADPH => NADP + Glycerol 3-phosphate; enzyme: glycerol-3-phosphate dehydrogenase (aerobic); EC 1.1.1.94
2. CDP-DG(16:1(9Z)/19:0cycw7) + Glycerol 3-phosphate => Cytidine monophosphate + PGP(16:1(9Z)/19:0cycw7) + Hydrogen Ion; EC 2.7.8.5
3. PGP(16:1(9Z)/19:0cycw7) + Water => PG(16:1(9Z)/19:0cycw7) + Phosphate; enzyme: phosphatidylglycerophosphatase
4. PG(16:1(9Z)/19:0cycw7) + PG(16:0/16:0) => Glycerol + CL(16:0/16:0/16:1(9Z)/19:0cycw7); enzyme: cardiolipin synthase (clsA); EC 2.7.8.-
5. acyl-[acp] + Glycerol 3-phosphate => a holo-[acyl-carrier protein] + LPA(16:0/0:0); enzyme: Glycerol-3-phosphate acyltransferase (plsB); EC 2.3.1.15
6. LPA(16:0/0:0) + acyl-[acp] => a holo-[acyl-carrier protein] + PA(16:0/16:0); EC 2.3.1.51
7. Cytidine triphosphate + Hydrogen Ion + PA(16:0/16:0) => Pyrophosphate + CDP-DG(16:0/16:0)
8. L-Serine + CDP-DG(16:0/16:0) => Cytidine monophosphate + Hydrogen Ion + PS(16:0/16:0)
9. Hydrogen Ion + PS(16:0/16:0) => PE(16:0/16:0) + Carbon dioxide; enzyme: Phosphatidylserine decarboxylase proenzyme (psd)
10. PG(16:1(9Z)/19:0cycw7) + PE(16:0/16:0) => Ethanolamine + CL(16:0/16:0/16:1(9Z)/19:0cycw7)
11. Palmityl-CoA + LPA(16:0/0:0) => Coenzyme A + PA(16:0/16:0)
12. Palmityl-CoA + Glycerol 3-phosphate => Coenzyme A + LPA(16:0/0:0); enzyme: Glycerol-3-phosphate acyltransferase (plsB)

## Linked pathways
Glycolysis and Pyruvate Dehydrogenase (SMP0000807) via Dihydroxyacetone phosphate

Pathway: Phospholipid Biosynthesis CL(16:0/16:0/16:1(9Z)/19:0cycw7) (SMP0121596, PW122904)